Transport, periplasmatic in Escherichia coli DEC3C (part 4 of 6)
Subsystem of AGORA2 Escherichia coli DEC3C, a genome-scale metabolic model of Escherichia coli DEC3C, version 2.01. It holds 1140 reactions.

- glycine betaine [extracellular space] ⇌ glycine betaine [periplasm]. glycine betaine diffusion extracellular to periplasm, no gene assigned.
- ATP [cytosol] + glycine betaine [periplasm] + H2O [cytosol] → ADP [cytosol] + glycine betaine [cytosol] + H+ [cytosol] + phosphate [cytosol]. Glycine betaine transport via ABC system, periplasmatic, no gene assigned.
- glycine betaine [periplasm] + H+ [periplasm] ⇌ glycine betaine [cytosol] + H+ [cytosol]. Glycine betaine transport via proton symport, reversible, periplasmatic, no gene assigned.
- Glycerol 3-phosphate [extracellular space] ⇌ Glycerol 3-phosphate [periplasm]. Glycerol 3-phosphate diffusion extracellular to periplasm, no gene assigned.
- ATP [cytosol] + Glycerol 3-phosphate [periplasm] + H2O [cytosol] → ADP [cytosol] + Glycerol 3-phosphate [cytosol] + H+ [cytosol] + phosphate [cytosol]. sn-Glycerol 3-phosphate transport via ABC system, periplasmatic (EC 3.6.3.20), no gene assigned.
- Glycerol 3-phosphate [periplasm] + H+ [periplasm] → Glycerol 3-phosphate [cytosol] + H+ [cytosol]. glycerol-3-phosphate transport in via proton symport irreversible, periplasmatic, no gene assigned.
- Gly-Cys [extracellular space] ⇌ Gly-Cys [periplasm]. Gly-Cys diffusion extracellular to periplasm, no gene assigned.
- ATP [cytosol] + Gly-Cys [periplasm] + H2O [cytosol] → ADP [cytosol] + Gly-Cys [cytosol] + H+ [cytosol] + phosphate [cytosol]. Gly-Cys ABC transporter, periplasmatic, no gene assigned.
- Glycerol [extracellular space] ⇌ Glycerol [periplasm]. Glycerol diffusion extracellular to periplasm, no gene assigned.
- Glycerol [cytosol] ⇌ Glycerol [periplasm]. Glycerol Transport via Channel, periplasmatic, no gene assigned.
- Glycyl-L-glutamine [extracellular space] ⇌ Glycyl-L-glutamine [periplasm]. Glycyl-L-glutamine diffusion extracellular to periplasm, no gene assigned.
- ATP [cytosol] + Glycyl-L-glutamine [periplasm] + H2O [cytosol] → ADP [cytosol] + Glycyl-L-glutamine [cytosol] + H+ [cytosol] + phosphate [cytosol]. Glycyl-L-glutamine transport via ABC system, periplasmatic, no gene assigned.
- Glycyl-L-glutamate [extracellular space] ⇌ Glycyl-L-glutamate [periplasm]. Glycyl-L-glutamate diffusion extracellular to periplasm, no gene assigned.
- ATP [cytosol] + Glycyl-L-glutamate [periplasm] + H2O [cytosol] → ADP [cytosol] + Glycyl-L-glutamate [cytosol] + H+ [cytosol] + phosphate [cytosol]. Glycyl-L-glutamate transport via ABC system, periplasmatic, no gene assigned.
- Glycylleucine [extracellular space] ⇌ Glycylleucine [periplasm]. Glycylleucine diffusion extracellular to periplasm, no gene assigned.
- Glycylleucine [periplasm] + H+ [periplasm] → Glycylleucine [cytosol] + H+ [cytosol]. Transport of Glycylleucine by the Apical Pept1 Amino Acid Transporters, periplasmatic, no gene assigned.
- Glycyl-L-methionine [extracellular space] ⇌ Glycyl-L-methionine [periplasm]. Glycyl-L-methionine diffusion extracellular to periplasm, no gene assigned.
- ATP [cytosol] + Glycyl-L-methionine [periplasm] + H2O [cytosol] → ADP [cytosol] + Glycyl-L-methionine [cytosol] + H+ [cytosol] + phosphate [cytosol]. Glycyl-L-methionine transport via ABC system, periplasmatic, no gene assigned.
- Glycylphenylalanine [extracellular space] ⇌ Glycylphenylalanine [periplasm]. Glycylphenylalanine diffusion extracellular to periplasm, no gene assigned.
- ATP [cytosol] + Glycylphenylalanine [periplasm] + H2O [cytosol] → ADP [cytosol] + Glycylphenylalanine [cytosol] + H+ [cytosol] + phosphate [cytosol]. Glycyl-L-phenylalanine transport via ABC system, periplasmatic, no gene assigned.
- Glycylproline [extracellular space] ⇌ Glycylproline [periplasm]. Glycylproline diffusion extracellular to periplasm, no gene assigned.
- ATP [cytosol] + Glycylproline [periplasm] + H2O [cytosol] → ADP [cytosol] + Glycylproline [cytosol] + H+ [cytosol] + phosphate [cytosol]. Glycyl-L-proline transport via ABC system, periplasmatic, no gene assigned.
- Glycyl-L-tyrosine [extracellular space] ⇌ Glycyl-L-tyrosine [periplasm]. Glycyl-L-tyrosine diffusion extracellular to periplasm, no gene assigned.
- ATP [cytosol] + Glycyl-L-tyrosine [periplasm] + H2O [cytosol] → ADP [cytosol] + Glycyl-L-tyrosine [cytosol] + H+ [cytosol] + phosphate [cytosol]. Glycyl-L-tyrosine transport via ABC system, periplasmatic, no gene assigned.
- Glycine [extracellular space] ⇌ Glycine [periplasm]. Glycine diffusion extracellular to periplasm, no gene assigned.
- Glycine [periplasm] + H+ [periplasm] ⇌ Glycine [cytosol] + H+ [cytosol]. Glycine Reversible Transport via Proton Symport, periplasmatic, no gene assigned.
- Gemfibrozil 1-O-Beta-Glucuronide [extracellular space] ⇌ Gemfibrozil 1-O-Beta-Glucuronide [periplasm]. Gemfibrozil 1-O-Beta-Glucuronide diffusion extracellular to periplasm, no gene assigned.
- Gemfibrozil 1-O-Beta-Glucuronide [periplasm] + H+ [periplasm] → Gemfibrozil 1-O-Beta-Glucuronide [cytosol] + H+ [cytosol]. Glucuronate transport in via proton symport Gemfibrozil 1-O-Beta-Glucuronide, periplasmatic, no gene assigned.
- M3 Glucuronide [extracellular space] ⇌ M3 Glucuronide [periplasm]. M3 Glucuronide diffusion extracellular to periplasm, no gene assigned.
- M3 Glucuronide [periplasm] + H+ [periplasm] → M3 Glucuronide [cytosol] + H+ [cytosol]. Glucuronate transport in via proton symport M3 Glucuronide, periplasmatic, no gene assigned.
- Gemfibrozil M3 (Benzoic Acid Metabolite) [cytosol] → Gemfibrozil M3 (Benzoic Acid Metabolite) [periplasm]. beta-glucuronidase reaction product export Gemfibrozil M3 (Benzoic Acid Metabolite), periplasmatic, no gene assigned.
- Gemfibrozil M3 (Benzoic Acid Metabolite) [extracellular space] ⇌ Gemfibrozil M3 (Benzoic Acid Metabolite) [periplasm]. Gemfibrozil M3 (Benzoic Acid Metabolite) diffusion extracellular to periplasm, no gene assigned.
- M2 Glucuronide [extracellular space] ⇌ M2 Glucuronide [periplasm]. M2 Glucuronide diffusion extracellular to periplasm, no gene assigned.
- M2 Glucuronide [periplasm] + H+ [periplasm] → M2 Glucuronide [cytosol] + H+ [cytosol]. Glucuronate transport in via proton symport M2 Glucuronide, periplasmatic, no gene assigned.
- Gemfibrozil M2 (Benzyl Alcohol Metabolite) [cytosol] → Gemfibrozil M2 (Benzyl Alcohol Metabolite) [periplasm]. beta-glucuronidase reaction product export Gemfibrozil M2 (Benzyl Alcohol Metabolite), periplasmatic, no gene assigned.
- Gemfibrozil M2 (Benzyl Alcohol Metabolite) [extracellular space] ⇌ Gemfibrozil M2 (Benzyl Alcohol Metabolite) [periplasm]. Gemfibrozil M2 (Benzyl Alcohol Metabolite) diffusion extracellular to periplasm, no gene assigned.
- M1 Glucuronide [extracellular space] ⇌ M1 Glucuronide [periplasm]. M1 Glucuronide diffusion extracellular to periplasm, no gene assigned.
- M1 Glucuronide [periplasm] + H+ [periplasm] → M1 Glucuronide [cytosol] + H+ [cytosol]. Glucuronate transport in via proton symport M1 Glucuronide, periplasmatic, no gene assigned.
- Gemfibrozil M1 (4-Ring Hydroxylated Metabolite) [cytosol] → Gemfibrozil M1 (4-Ring Hydroxylated Metabolite) [periplasm]. beta-glucuronidase reaction product export Gemfibrozil M1 (4-Ring Hydroxylated Metabolite), periplasmatic, no gene assigned.
- Gemfibrozil M1 (4-Ring Hydroxylated Metabolite) [extracellular space] ⇌ Gemfibrozil M1 (4-Ring Hydroxylated Metabolite) [periplasm]. Gemfibrozil M1 (4-Ring Hydroxylated Metabolite) diffusion extracellular to periplasm, no gene assigned.
- Gemfibrozil [cytosol] → Gemfibrozil [periplasm]. beta-glucuronidase reaction product export Gemfibrozil, periplasmatic, no gene assigned.
- Gemfibrozil [extracellular space] ⇌ Gemfibrozil [periplasm]. Gemfibrozil diffusion extracellular to periplasm, no gene assigned.
- Guanosine [extracellular space] ⇌ Guanosine [periplasm]. Guanosine diffusion extracellular to periplasm, no gene assigned.
- Guanosine [periplasm] + H+ [periplasm] ⇌ Guanosine [cytosol] + H+ [cytosol]. Guanosine Transport in via Proton Symport Reversible, periplasmatic, no gene assigned.
- glucuronide-thiomethyl-acetaminophen conjugate [extracellular space] ⇌ glucuronide-thiomethyl-acetaminophen conjugate [periplasm]. glucuronide-thiomethyl-acetaminophen conjugate diffusion extracellular to periplasm, no gene assigned.
- glucuronide-thiomethyl-acetaminophen conjugate [periplasm] + H+ [periplasm] → glucuronide-thiomethyl-acetaminophen conjugate [cytosol] + H+ [cytosol]. Glucuronate transport in via proton symport glucuronide-thiomethyl-acetaminophen conjugate, periplasmatic, no gene assigned.
- H2O [extracellular space] ⇌ H2O [periplasm]. Water diffusion extracellular to periplasm, no gene assigned.
- H2O [periplasm] ⇌ H2O [cytosol]. H2O Transport via Diffusion, periplasmatic, no gene assigned.
- Hydrogen [cytosol] ⇌ Hydrogen [periplasm]. hydrogen transport, periplasmatic, no gene assigned.
- Hydrogen [extracellular space] ⇌ Hydrogen [periplasm]. Hydrogen diffusion extracellular to periplasm, no gene assigned.
- Hexadecanoate (n-C16:0) [extracellular space] ⇌ Hexadecanoate (n-C16:0) [periplasm]. Hexadecanoate (n-C16:0) diffusion extracellular to periplasm, no gene assigned.
- H+ [periplasm] + Hexadecanoate (n-C16:0) [periplasm] → H+ [cytosol] + Hexadecanoate (n-C16:0) [cytosol]. Hexadecanoate transport via proton symport, periplasmatic, no gene assigned.
- hexanesulfonate [extracellular space] ⇌ hexanesulfonate [periplasm]. hexanesulfonate diffusion extracellular to periplasm, no gene assigned.
- ATP [cytosol] + H2O [cytosol] + hexanesulfonate [periplasm] → ADP [cytosol] + H+ [cytosol] + hexanesulfonate [cytosol] + phosphate [cytosol]. hexanesulfonate transport via ABC system, periplasmatic, no gene assigned.
- ATP [cytosol] + H2O [cytosol] + Hg2+ [cytosol] → ADP [cytosol] + H+ [cytosol] + Hg2+ [periplasm] + phosphate [cytosol]. Mercury (Hg+2) ABC transporter, periplasmatic, no gene assigned.
- Hg2+ [extracellular space] ⇌ Hg2+ [periplasm]. Hg2+ diffusion extracellular to periplasm, no gene assigned.
- L-histidine [extracellular space] ⇌ L-histidine [periplasm]. L-histidine diffusion extracellular to periplasm, no gene assigned.
- L-histidine [cytosol] ⇌ L-histidine [periplasm]. Transport of L-Histidine by Y+ Transporter, periplasmatic, no gene assigned.
- ATP [cytosol] + H2O [cytosol] + L-histidine [periplasm] → ADP [cytosol] + H+ [cytosol] + L-histidine [cytosol] + phosphate [cytosol]. L-histidine transport via ABC system, periplasmatic (EC 3.6.3.21), no gene assigned.
- H+ [periplasm] + L-histidine [periplasm] → H+ [cytosol] + L-histidine [cytosol]. L histidine transport in via proton symport, periplasmatic, no gene assigned.
- Hesperetin 3,7-Diglucuronide [extracellular space] ⇌ Hesperetin 3,7-Diglucuronide [periplasm]. Hesperetin 3,7-Diglucuronide diffusion extracellular to periplasm, no gene assigned.
- H+ [periplasm] + Hesperetin 3,7-Diglucuronide [periplasm] → H+ [cytosol] + Hesperetin 3,7-Diglucuronide [cytosol]. Glucuronate transport in via proton symport Hesperetin 3 7-Diglucuronide, periplasmatic, no gene assigned.
- Hesperetin 3-O-Glucuronide 7-Sulfate [extracellular space] ⇌ Hesperetin 3-O-Glucuronide 7-Sulfate [periplasm]. Hesperetin 3-O-Glucuronide 7-Sulfate diffusion extracellular to periplasm, no gene assigned.
- H+ [periplasm] + Hesperetin 3-O-Glucuronide 7-Sulfate [periplasm] → H+ [cytosol] + Hesperetin 3-O-Glucuronide 7-Sulfate [cytosol]. Glucuronate transport in via proton symport Hesperetin 3-O-Glucuronide 7-Sulfate, periplasmatic, no gene assigned.
- Hesperetin 3-O-Glucuronide (Aglycone Of Hesperidin) [extracellular space] ⇌ Hesperetin 3-O-Glucuronide (Aglycone Of Hesperidin) [periplasm]. Hesperetin 3-O-Glucuronide (Aglycone Of Hesperidin) diffusion extracellular to periplasm, no gene assigned.
- H+ [periplasm] + Hesperetin 3-O-Glucuronide (Aglycone Of Hesperidin) [periplasm] → H+ [cytosol] + Hesperetin 3-O-Glucuronide (Aglycone Of Hesperidin) [cytosol]. Glucuronate transport in via proton symport Hesperetin 3-O-Glucuronide (Aglycone Of Hesperidin), periplasmatic, no gene assigned.
- Hesperetin 3-O-Glucuronide (Aglycone Of Hesperidin) [cytosol] → Hesperetin 3-O-Glucuronide (Aglycone Of Hesperidin) [periplasm]. beta-glucuronidase reaction product export Hesperetin 3-O-Glucuronide (Aglycone Of Hesperidin), periplasmatic, no gene assigned.
- Hesperetin 3-O-Sulfate [cytosol] → Hesperetin 3-O-Sulfate [periplasm]. beta-glucuronidase reaction product export Hesperetin 3-O-Sulfate, periplasmatic, no gene assigned.
- Hesperetin 3-O-Sulfate [extracellular space] ⇌ Hesperetin 3-O-Sulfate [periplasm]. Hesperetin 3-O-Sulfate diffusion extracellular to periplasm, no gene assigned.
- Hesperetin 7-O-Glucuronide 3-Sulfate [extracellular space] ⇌ Hesperetin 7-O-Glucuronide 3-Sulfate [periplasm]. Hesperetin 7-O-Glucuronide 3-Sulfate diffusion extracellular to periplasm, no gene assigned.
- H+ [periplasm] + Hesperetin 7-O-Glucuronide 3-Sulfate [periplasm] → H+ [cytosol] + Hesperetin 7-O-Glucuronide 3-Sulfate [cytosol]. Glucuronate transport in via proton symport Hesperetin 7-O-Glucuronide 3-Sulfate, periplasmatic, no gene assigned.
- Hesperetin 7-O-Glucuronide (Aglycone Of Hesperidin) [extracellular space] ⇌ Hesperetin 7-O-Glucuronide (Aglycone Of Hesperidin) [periplasm]. Hesperetin 7-O-Glucuronide (Aglycone Of Hesperidin) diffusion extracellular to periplasm, no gene assigned.
- H+ [periplasm] + Hesperetin 7-O-Glucuronide (Aglycone Of Hesperidin) [periplasm] → H+ [cytosol] + Hesperetin 7-O-Glucuronide (Aglycone Of Hesperidin) [cytosol]. Glucuronate transport in via proton symport Hesperetin 7-O-Glucuronide (Aglycone Of Hesperidin), periplasmatic, no gene assigned.
- Hesperetin 7-O-Glucuronide (Aglycone Of Hesperidin) [cytosol] → Hesperetin 7-O-Glucuronide (Aglycone Of Hesperidin) [periplasm]. beta-glucuronidase reaction product export Hesperetin 7-O-Glucuronide (Aglycone Of Hesperidin), periplasmatic, no gene assigned.
- Hesperetin 7-O-Sulfate [cytosol] → Hesperetin 7-O-Sulfate [periplasm]. beta-glucuronidase reaction product export Hesperetin 7-O-Sulfate, periplasmatic, no gene assigned.
- Hesperetin 7-O-Sulfate [extracellular space] ⇌ Hesperetin 7-O-Sulfate [periplasm]. Hesperetin 7-O-Sulfate diffusion extracellular to periplasm, no gene assigned.
- Hesperetin [cytosol] → Hesperetin [periplasm]. beta-glucuronidase reaction product export Hesperetin, periplasmatic, no gene assigned.
- Hesperetin [extracellular space] ⇌ Hesperetin [periplasm]. Hesperetin diffusion extracellular to periplasm, no gene assigned.
- Hypoxanthine [extracellular space] ⇌ Hypoxanthine [periplasm]. Hypoxanthine diffusion extracellular to periplasm, no gene assigned.
- Hypoxanthine [periplasm] → Hypoxanthine [cytosol]. Hypoxanthine transport irreversible, periplasmatic, no gene assigned.
- H+ [extracellular space] ⇌ H+ [periplasm]. proton diffusion extracellular to periplasm, no gene assigned.
- ibuprofen acyl glucuronide [extracellular space] ⇌ ibuprofen acyl glucuronide [periplasm]. ibuprofen acyl glucuronide diffusion extracellular to periplasm, no gene assigned.
- H+ [periplasm] + ibuprofen acyl glucuronide [periplasm] → H+ [cytosol] + ibuprofen acyl glucuronide [cytosol]. Glucuronate transport in via proton symport ibuprofen acyl glucuronide, periplasmatic, no gene assigned.
- ibuprofen-S [cytosol] → ibuprofen-S [periplasm]. beta-glucuronidase reaction product export ibuprofen-S, periplasmatic, no gene assigned.
- ibuprofen-S [extracellular space] ⇌ ibuprofen-S [periplasm]. ibuprofen-S diffusion extracellular to periplasm, no gene assigned.
- L-Idonate [extracellular space] ⇌ L-Idonate [periplasm]. L-Idonate diffusion extracellular to periplasm, no gene assigned.
- H+ [periplasm] + L-Idonate [periplasm] ⇌ H+ [cytosol] + L-Idonate [cytosol]. L-idonate transport via proton symport, reversible, periplasmatic (EC 3.6.3), no gene assigned.
- L-isoleucine [extracellular space] ⇌ L-isoleucine [periplasm]. L-isoleucine diffusion extracellular to periplasm, no gene assigned.
- ATP [cytosol] + H2O [cytosol] + L-isoleucine [periplasm] → ADP [cytosol] + H+ [cytosol] + L-isoleucine [cytosol] + phosphate [cytosol]. L-isoleucine transport via ABC system, periplasmatic, no gene assigned.
- H+ [periplasm] + L-isoleucine [periplasm] ⇌ H+ [cytosol] + L-isoleucine [cytosol]. L-isoleucine reversible transport via proton symport, periplasmatic, no gene assigned.
- Indomethacin Glucuronide [extracellular space] ⇌ Indomethacin Glucuronide [periplasm]. Indomethacin Glucuronide diffusion extracellular to periplasm, no gene assigned.
- H+ [periplasm] + Indomethacin Glucuronide [periplasm] → H+ [cytosol] + Indomethacin Glucuronide [cytosol]. Glucuronate transport in via proton symport Indomethacin Glucuronide, periplasmatic, no gene assigned.
- Indomethacin [cytosol] → Indomethacin [periplasm]. beta-glucuronidase reaction product export Indomethacin, periplasmatic, no gene assigned.
- Indomethacin [extracellular space] ⇌ Indomethacin [periplasm]. Indomethacin diffusion extracellular to periplasm, no gene assigned.
- indole-3-acetate [extracellular space] ⇌ indole-3-acetate [periplasm]. indole-3-acetate diffusion extracellular to periplasm, no gene assigned.
- H+ [periplasm] + indole-3-acetate [periplasm] ⇌ H+ [cytosol] + indole-3-acetate [cytosol]. Indole-3-acetate transport in via proton symport reversible, periplasmatic, no gene assigned.
- Indole [extracellular space] ⇌ Indole [periplasm]. Indole diffusion extracellular to periplasm, no gene assigned.
- H+ [periplasm] + Indole [periplasm] ⇌ H+ [cytosol] + Indole [cytosol]. Indole transport via proton symport, reversible, periplasmatic, no gene assigned.
- Inosine [extracellular space] ⇌ Inosine [periplasm]. Inosine diffusion extracellular to periplasm, no gene assigned.
- H+ [periplasm] + Inosine [periplasm] ⇌ H+ [cytosol] + Inosine [cytosol]. Inosine Transport in via Proton Symport, Reversible, periplasmatic, no gene assigned.
- Indanyl Glucuronide M1 [extracellular space] ⇌ Indanyl Glucuronide M1 [periplasm]. Indanyl Glucuronide M1 diffusion extracellular to periplasm, no gene assigned.
- H+ [periplasm] + Indanyl Glucuronide M1 [periplasm] → H+ [cytosol] + Indanyl Glucuronide M1 [cytosol]. Glucuronate transport in via proton symport Indanyl Glucuronide M1, periplasmatic, no gene assigned.
- Indinavir [cytosol] → Indinavir [periplasm]. beta-glucuronidase reaction product export Indinavir, periplasmatic, no gene assigned.
- Indinavir [extracellular space] ⇌ Indinavir [periplasm]. Indinavir diffusion extracellular to periplasm, no gene assigned.
- Isethionic acid [extracellular space] ⇌ Isethionic acid [periplasm]. Isethionic acid diffusion extracellular to periplasm, no gene assigned.
- ATP [cytosol] + H2O [cytosol] + Isethionic acid [periplasm] → ADP [cytosol] + H+ [cytosol] + Isethionic acid [cytosol] + phosphate [cytosol]. isethionate transport via ABC system, periplasmatic, no gene assigned.
- Isoniazid [extracellular space] ⇌ Isoniazid [periplasm]. Isoniazid diffusion extracellular to periplasm, no gene assigned.
- Isoniazid [periplasm] ⇌ Isoniazid [cytosol]. Isoniazid permease, periplasmatic, no gene assigned.
- Isosorbide 5-Mononitrate 2-Beta-D-Glucuronide [extracellular space] ⇌ Isosorbide 5-Mononitrate 2-Beta-D-Glucuronide [periplasm]. Isosorbide 5-Mononitrate 2-Beta-D-Glucuronide diffusion extracellular to periplasm, no gene assigned.
- H+ [periplasm] + Isosorbide 5-Mononitrate 2-Beta-D-Glucuronide [periplasm] → H+ [cytosol] + Isosorbide 5-Mononitrate 2-Beta-D-Glucuronide [cytosol]. Glucuronate transport in via proton symport Isosorbide 5-Mononitrate 2-Beta-D-Glucuronide, periplasmatic, no gene assigned.
- Isosorbide 5-Mononitrate [cytosol] → Isosorbide 5-Mononitrate [periplasm]. beta-glucuronidase reaction product export Isosorbide 5-Mononitrate, periplasmatic, no gene assigned.
- Isosorbide 5-Mononitrate [extracellular space] ⇌ Isosorbide 5-Mononitrate [periplasm]. Isosorbide 5-Mononitrate  diffusion extracellular to periplasm, no gene assigned.
- Ketoprofen Glucuronide [extracellular space] ⇌ Ketoprofen Glucuronide [periplasm]. Ketoprofen Glucuronide diffusion extracellular to periplasm, no gene assigned.
- H+ [periplasm] + Ketoprofen Glucuronide [periplasm] → H+ [cytosol] + Ketoprofen Glucuronide [cytosol]. Glucuronate transport in via proton symport Ketoprofen Glucuronide, periplasmatic, no gene assigned.
- Ketoprofen (2-(3-Benzoylphenyl)Propionic Acid) [cytosol] → Ketoprofen (2-(3-Benzoylphenyl)Propionic Acid) [periplasm]. beta-glucuronidase reaction product export Ketoprofen (2-(3-Benzoylphenyl)Propionic Acid), periplasmatic, no gene assigned.
- Ketoprofen (2-(3-Benzoylphenyl)Propionic Acid) [extracellular space] ⇌ Ketoprofen (2-(3-Benzoylphenyl)Propionic Acid) [periplasm]. Ketoprofen (2-(3-Benzoylphenyl)Propionic Acid) diffusion extracellular to periplasm, no gene assigned.
- potassium [extracellular space] ⇌ potassium [periplasm]. potassium diffusion extracellular to periplasm, no gene assigned.
- potassium [periplasm] ⇌ potassium [cytosol]. potassium transport via uniport reversible (facilitated diffusion), periplasmatic, no gene assigned.
- H+ [periplasm] + potassium [cytosol] → H+ [cytosol] + potassium [periplasm]. potassium proton antiporter irreversible, periplasmatic, no gene assigned.
- Lactulose [extracellular space] ⇌ Lactulose [periplasm]. Lactulose diffusion extracellular to periplasm, no gene assigned.
- H+ [periplasm] + Lactulose [periplasm] ⇌ H+ [cytosol] + Lactulose [cytosol]. Lactulose transport via proton symport, periplasmatic, no gene assigned.
- D-lactate [extracellular space] ⇌ D-lactate [periplasm]. D-lactate diffusion extracellular to periplasm, no gene assigned.
- H+ [periplasm] + D-lactate [periplasm] ⇌ H+ [cytosol] + D-lactate [cytosol]. D-Lactate Transport via Proton Symport, periplasmatic, no gene assigned.
- L-lactate [extracellular space] ⇌ L-lactate [periplasm]. L-lactate diffusion extracellular to periplasm, no gene assigned.
- H+ [periplasm] + L-lactate [periplasm] ⇌ H+ [cytosol] + L-lactate [cytosol]. L-Lactate Reversible Transport via Proton Symport, periplasmatic, no gene assigned.
- Lactose [extracellular space] ⇌ Lactose [periplasm]. Lactose diffusion extracellular to periplasm, no gene assigned.
- ATP [cytosol] + H2O [cytosol] + Lactose [periplasm] → ADP [cytosol] + H+ [cytosol] + Lactose [cytosol] + phosphate [cytosol]. lactose transport via ABC system (import), periplasmatic, no gene assigned.
- H+ [periplasm] + Lactose [periplasm] ⇌ H+ [cytosol] + Lactose [cytosol]. Lactose transport via proton symport, periplasmatic, no gene assigned.
- L-cysteate(1-) [extracellular space] ⇌ L-cysteate(1-) [periplasm]. L-cysteate(1-) diffusion extracellular to periplasm, no gene assigned.
- L-cysteate(1-) [periplasm] + ATP [cytosol] + H2O [cytosol] → L-cysteate(1-) [cytosol] + ADP [cytosol] + H+ [cytosol] + phosphate [cytosol]. L-cysteate transport via ABC system, periplasmatic, no gene assigned.
- L-leucine [extracellular space] ⇌ L-leucine [periplasm]. L-leucine diffusion extracellular to periplasm, no gene assigned.
- ATP [cytosol] + H2O [cytosol] + L-leucine [periplasm] → ADP [cytosol] + H+ [cytosol] + L-leucine [cytosol] + phosphate [cytosol]. L-leucine transport via ABC system, periplasmatic, no gene assigned.
- H+ [periplasm] + L-leucine [periplasm] ⇌ H+ [cytosol] + L-leucine [cytosol]. L-leucine reversible transport via proton symport, periplasmatic, no gene assigned.
- Losartan-E3174/ losartan-M6 [cytosol] → Losartan-E3174/ losartan-M6 [periplasm]. beta-glucuronidase reaction product export Losartan-E3174/ losartan-M6, periplasmatic, no gene assigned.
- Losartan-E3174/ losartan-M6 [extracellular space] ⇌ Losartan-E3174/ losartan-M6 [periplasm]. Losartan-E3174/ losartan-M6 diffusion extracellular to periplasm, no gene assigned.
- Losartan-N1-glucuronide [extracellular space] ⇌ Losartan-N1-glucuronide [periplasm]. Losartan-N1-glucuronide diffusion extracellular to periplasm, no gene assigned.
- H+ [periplasm] + Losartan-N1-glucuronide [periplasm] → H+ [cytosol] + Losartan-N1-glucuronide [cytosol]. Glucuronate transport in via proton symport Losartan-N1-glucuronide, periplasmatic, no gene assigned.
- Losartan-M4 (glucuronide derivative) [extracellular space] ⇌ Losartan-M4 (glucuronide derivative) [periplasm]. Losartan-M4 (glucuronide derivative) diffusion extracellular to periplasm, no gene assigned.
- H+ [periplasm] + Losartan-M4 (glucuronide derivative) [periplasm] → H+ [cytosol] + Losartan-M4 (glucuronide derivative) [cytosol]. Glucuronate transport in via proton symport Losartan-M4 (glucuronide derivative), periplasmatic, no gene assigned.
- Losartan-N2-glucuronide / Losartan-M7 [extracellular space] ⇌ Losartan-N2-glucuronide / Losartan-M7 [periplasm]. Losartan-N2-glucuronide / Losartan-M7 diffusion extracellular to periplasm, no gene assigned.
- H+ [periplasm] + Losartan-N2-glucuronide / Losartan-M7 [periplasm] → H+ [cytosol] + Losartan-N2-glucuronide / Losartan-M7 [cytosol]. Glucuronate transport in via proton symport Losartan-N2-glucuronide / Losartan-M7, periplasmatic, no gene assigned.
- Losartan [cytosol] → Losartan [periplasm]. beta-glucuronidase reaction product export Losartan, periplasmatic, no gene assigned.
- Losartan [extracellular space] ⇌ Losartan [periplasm]. Losartan diffusion extracellular to periplasm, no gene assigned.
- Glycodeoxycholic Acid [extracellular space] ⇌ Glycodeoxycholic Acid [periplasm]. Glycodeoxycholic Acid diffusion extracellular to periplasm, no gene assigned.
- Maltohexaose [extracellular space] ⇌ Maltohexaose [periplasm]. Maltohexaose diffusion extracellular to periplasm, no gene assigned.
- ATP [cytosol] + H2O [cytosol] + Maltohexaose [periplasm] → ADP [cytosol] + H+ [cytosol] + Maltohexaose [cytosol] + phosphate [cytosol]. maltohexaose transport via ABC system, periplasmatic, no gene assigned.
- maltotriose [extracellular space] ⇌ maltotriose [periplasm]. maltotriose diffusion extracellular to periplasm, no gene assigned.
- ATP [cytosol] + H2O [cytosol] + maltotriose [periplasm] → ADP [cytosol] + H+ [cytosol] + maltotriose [cytosol] + phosphate [cytosol]. Maltotriose transport via ABC system, periplasmatic (EC 3.6.3), no gene assigned.
- Maltose [extracellular space] ⇌ Maltose [periplasm]. Maltose diffusion extracellular to periplasm, no gene assigned.
- ATP [cytosol] + H2O [cytosol] + Maltose [periplasm] → ADP [cytosol] + H+ [cytosol] + Maltose [cytosol] + phosphate [cytosol]. maltose transport via ABC system, periplasmatic (EC 3.6.3.19), no gene assigned.
- Maltose [periplasm] + Phosphoenolpyruvate [cytosol] → Maltose 6-phosphate [cytosol] + Pyruvate [cytosol]. maltose transport via PEP:Pyr PTS, periplasmatic, no gene assigned.
- L-malate [extracellular space] ⇌ L-malate [periplasm]. (S)-malate(2-) diffusion extracellular to periplasm, no gene assigned.
- 2 H+ [periplasm] + L-malate [periplasm] → 2 H+ [cytosol] + L-malate [cytosol]. Malate transport via proton symport (2 H), periplasmatic, no gene assigned.
- H+ [periplasm] + L-malate [periplasm] ⇌ H+ [cytosol] + L-malate [cytosol]. L-malate reversible transport via proton symport, periplasmatic, no gene assigned.
- D-Mannose 6-phosphate [extracellular space] ⇌ D-Mannose 6-phosphate [periplasm]. D-Mannose 6-phosphate diffusion extracellular to periplasm, no gene assigned.
- D-Mannose 6-phosphate [periplasm] + 2 phosphate [cytosol] → D-Mannose 6-phosphate [cytosol] + 2 phosphate [periplasm]. Mannose-6-phosphate transport via phosphate antiport, periplasmatic, no gene assigned.
- mannotriose (beta-1,4) [extracellular space] ⇌ mannotriose (beta-1,4) [periplasm]. mannotriose (beta-1,4) diffusion extracellular to periplasm, no gene assigned.
- ATP [cytosol] + H2O [cytosol] + mannotriose (beta-1,4) [periplasm] → ADP [cytosol] + H+ [cytosol] + mannotriose (beta-1,4) [cytosol] + phosphate [cytosol]. mannotriose transport via ABC transporter, periplasmatic, no gene assigned.
- D-Mannose [extracellular space] ⇌ D-Mannose [periplasm]. D-Mannose diffusion extracellular to periplasm, no gene assigned.
- ATP [cytosol] + H2O [cytosol] + D-Mannose [periplasm] → ADP [cytosol] + H+ [cytosol] + D-Mannose [cytosol] + phosphate [cytosol]. mannose transport via ABC transporter, periplasmatic, no gene assigned.
- D-Mannose [periplasm] + Phosphoenolpyruvate [cytosol] → D-Mannose 6-phosphate [cytosol] + Pyruvate [cytosol]. D-mannose transport via PEP:Pyr PTS, periplasmatic, no gene assigned.
- Midazolam-Glucuronide [extracellular space] ⇌ Midazolam-Glucuronide [periplasm]. Midazolam-Glucuronide diffusion extracellular to periplasm, no gene assigned.
- H+ [periplasm] + Midazolam-Glucuronide [periplasm] → H+ [cytosol] + Midazolam-Glucuronide [cytosol]. Glucuronate transport in via proton symport Midazolam-glucuronide, periplasmatic, no gene assigned.
- Midazolam Glucuronide [extracellular space] ⇌ Midazolam Glucuronide [periplasm]. Midazolam Glucuronide diffusion extracellular to periplasm, no gene assigned.
- H+ [periplasm] + Midazolam Glucuronide [periplasm] → H+ [cytosol] + Midazolam Glucuronide [cytosol]. Glucuronate transport in via proton symport Midazolam Glucuronide, periplasmatic, no gene assigned.
- Midazolam [cytosol] → Midazolam [periplasm]. beta-glucuronidase reaction product export Midazolam, periplasmatic, no gene assigned.
- Midazolam [extracellular space] ⇌ Midazolam [periplasm]. Midazolam diffusion extracellular to periplasm, no gene assigned.
- Melibiose [extracellular space] ⇌ Melibiose [periplasm]. Melibiose diffusion extracellular to periplasm, no gene assigned.
- H+ [periplasm] + Melibiose [periplasm] ⇌ H+ [cytosol] + Melibiose [cytosol]. Melibiose transport in via symport, reversible, periplasmatic, no gene assigned.
- methanol [extracellular space] ⇌ methanol [periplasm]. methanol diffusion extracellular to periplasm, no gene assigned.
- methanol [periplasm] ⇌ methanol [cytosol]. Methanol Diffusion, periplasmatic, no gene assigned.
- L-methionyl-L-alanine [extracellular space] ⇌ L-methionyl-L-alanine [periplasm]. L-methionyl-L-alanine diffusion extracellular to periplasm, no gene assigned.
- ATP [cytosol] + H2O [cytosol] + L-methionyl-L-alanine [periplasm] → ADP [cytosol] + H+ [cytosol] + L-methionyl-L-alanine [cytosol] + phosphate [cytosol]. L-methionyl-L-alanine transport via ABC system, periplasmatic, no gene assigned.
- L-methionine-R-sulfoxide [extracellular space] ⇌ L-methionine-R-sulfoxide [periplasm]. L-methionine-R-sulfoxide diffusion extracellular to periplasm, no gene assigned.
- ATP [cytosol] + H2O [cytosol] + L-methionine-R-sulfoxide [periplasm] → ADP [cytosol] + H+ [cytosol] + L-methionine-R-sulfoxide [cytosol] + phosphate [cytosol]. L-methionine R-oxide transport via ABC system, periplasmatic, no gene assigned.
- L-Methionine Sulfoxide [extracellular space] ⇌ L-Methionine Sulfoxide [periplasm]. L-Methionine Sulfoxide diffusion extracellular to periplasm, no gene assigned.
- ATP [cytosol] + H2O [cytosol] + L-Methionine Sulfoxide [periplasm] → ADP [cytosol] + H+ [cytosol] + L-Methionine Sulfoxide [cytosol] + phosphate [cytosol]. L-methionine S-oxide transport via ABC system, periplasmatic, no gene assigned.
- D-Methionine [extracellular space] ⇌ D-Methionine [periplasm]. D-Methionine diffusion extracellular to periplasm, no gene assigned.
- ATP [cytosol] + H2O [cytosol] + D-Methionine [periplasm] → ADP [cytosol] + H+ [cytosol] + D-Methionine [cytosol] + phosphate [cytosol]. D-methionine transport via ABC system, periplasmatic, no gene assigned.
- L-methionine [extracellular space] ⇌ L-methionine [periplasm]. L-methionine diffusion extracellular to periplasm, no gene assigned.
- ATP [cytosol] + H2O [cytosol] + L-methionine [periplasm] → ADP [cytosol] + H+ [cytosol] + L-methionine [cytosol] + phosphate [cytosol]. L-methionine transport via ABC system, periplasmatic, no gene assigned.
- magnesium [extracellular space] ⇌ magnesium [periplasm]. magnesium diffusion extracellular to periplasm, no gene assigned.
- ATP [cytosol] + H2O [cytosol] + magnesium [periplasm] → ADP [cytosol] + H+ [cytosol] + magnesium [cytosol] + phosphate [cytosol]. magnesium transport via ABC system, periplasmatic, no gene assigned.
- magnesium [cytosol] ⇌ magnesium [periplasm]. magnesium transport in/out via permease (no H+), periplasmatic, no gene assigned.
- Misonidazole Glucuronide [extracellular space] ⇌ Misonidazole Glucuronide [periplasm]. Misonidazole Glucuronide diffusion extracellular to periplasm, no gene assigned.
- H+ [periplasm] + Misonidazole Glucuronide [periplasm] → H+ [cytosol] + Misonidazole Glucuronide [cytosol]. Glucuronate transport in via proton symport Misonidazole Glucuronide, periplasmatic, no gene assigned.
- Misonidazole [cytosol] → Misonidazole [periplasm]. beta-glucuronidase reaction product export Misonidazole, periplasmatic, no gene assigned.
- Misonidazole [extracellular space] ⇌ Misonidazole [periplasm]. Misonidazole diffusion extracellular to periplasm, no gene assigned.
- Menaquinone 8 [cytosol] ⇌ Menaquinone 8 [periplasm]. Menaquinone Secretion/ Uptake (Menaquinone 8), periplasmatic, no gene assigned.
- Menaquinone 8 [extracellular space] ⇌ Menaquinone 8 [periplasm]. Menaquinone 8 diffusion extracellular to periplasm, no gene assigned.
- Mn2+ [extracellular space] ⇌ Mn2+ [periplasm]. Mn2+ diffusion extracellular to periplasm, no gene assigned.
- H+ [periplasm] + Mn2+ [periplasm] → H+ [cytosol] + Mn2+ [cytosol]. manganese transport in via proton symport, periplasmatic, no gene assigned.
- D-Mannitol [extracellular space] ⇌ D-Mannitol [periplasm]. D-Mannitol diffusion extracellular to periplasm, no gene assigned.